A KEGG organism pathway
Organism: Hydrogenophaga sp. PAMC20947 (Prokaryotes > Bacteria > Betaproteobacteria > Hydrogenophaga)
Projected from a reference pathway through KEGG orthologs, so not all of it need apply to this organism.

## Reaction sequence 1 (genes listed for only part of it)
1. GTP => Formamidopyrimidine nucleoside triphosphate. GTP + H2O <=> Formamidopyrimidine nucleoside triphosphate (R00428, EC 3.5.4.16). Catalysed by GTP cyclohydrolase IA: E5678_11845.
2. Formamidopyrimidine nucleoside triphosphate => 2,5-Diaminopyrimidine nucleoside triphosphate. Formamidopyrimidine nucleoside triphosphate + H2O <=> 2,5-Diaminopyrimidine nucleoside triphosphate + Formate (R05046, EC 3.5.4.16). Catalysed by GTP cyclohydrolase IA: E5678_11845.
3. 2,5-Diaminopyrimidine nucleoside triphosphate <=> 2,5-Diamino-6-(5'-triphosphoryl-3',4'-trihydroxy-2'-oxopentyl)-amino-4-oxopyrimidine (R05048, EC 3.5.4.16). Catalysed by GTP cyclohydrolase IA: E5678_11845.
4. 2,5-Diamino-6-(5'-triphosphoryl-3',4'-trihydroxy-2'-oxopentyl)-amino-4-oxopyrimidine => 7,8-Dihydroneopterin 3'-triphosphate. 7,8-Dihydroneopterin 3'-triphosphate + H2O <=> 2,5-Diamino-6-(5'-triphosphoryl-3',4'-trihydroxy-2'-oxopentyl)-amino-4-oxopyrimidine (R04639, EC 3.5.4.16). Catalysed by GTP cyclohydrolase IA: E5678_11845.
5. 7,8-Dihydroneopterin 3'-triphosphate => Dihydroneopterin phosphate. 7,8-Dihydroneopterin 3'-triphosphate + H2O <=> Dihydroneopterin phosphate + Diphosphate (R04638, EC 3.6.1.67). Catalysed by dihydroneopterin triphosphate diphosphatase: nudB (E5678_11885).
6. Dihydroneopterin phosphate => 7,8-Dihydroneopterin. Reaction R04621. No gene is listed for this step.
* Alternative to steps 5-6: 7,8-Dihydroneopterin 3'-triphosphate => 7,8-Dihydroneopterin. 7,8-Dihydroneopterin 3'-triphosphate + 3 H2O <=> 7,8-Dihydroneopterin + 3 Orthophosphate (R04620, EC 3.1.3.1). Catalysed by alkaline phosphatase D: E5678_00250.
7. 7,8-Dihydroneopterin => 6-(Hydroxymethyl)-7,8-dihydropterin. 7,8-Dihydroneopterin <=> Glycolaldehyde + 6-(Hydroxymethyl)-7,8-dihydropterin (R03504, EC 4.1.2.25). Catalysed by 7,8-dihydroneopterin aldolase/epimerase/oxygenase: E5678_13740.
8. 6-(Hydroxymethyl)-7,8-dihydropterin => 6-Hydroxymethyl-7,8-dihydropterin diphosphate. ATP + 6-(Hydroxymethyl)-7,8-dihydropterin <=> AMP + 6-Hydroxymethyl-7,8-dihydropterin diphosphate (R03503, EC 2.7.6.3). Catalysed by 2-amino-4-hydroxy-6-hydroxymethyldihydropteridine diphosphokinase: folK (E5678_01265).
9. From the product of step 7: 6-(Hydroxymethyl)-7,8-dihydropterin => Dihydropteroate. 6-(Hydroxymethyl)-7,8-dihydropterin + 4-Aminobenzoate <=> Dihydropteroate + H2O (R03066, EC 2.5.1.15). Catalysed by dihydropteroate synthase: folP (E5678_06320).
10. From the product of step 8: 6-Hydroxymethyl-7,8-dihydropterin diphosphate => Dihydropteroate. 6-Hydroxymethyl-7,8-dihydropterin diphosphate + 4-Aminobenzoate <=> Diphosphate + Dihydropteroate (R03067, EC 2.5.1.15). Catalysed by dihydropteroate synthase: folP.
11. Dihydropteroate => Dihydrofolate. ATP + Dihydropteroate + L-Glutamate <=> ADP + Orthophosphate + Dihydrofolate (R02237, EC 6.3.2.12, 6.3.2.17). Catalysed by dihydrofolate synthase / folylpolyglutamate synthase: folC (E5678_10460).
12. Dihydrofolate <=> Tetrahydrofolate. Tetrahydrofolate + NAD+ <=> Dihydrofolate + NADH + H+ (R00936, EC 1.5.1.3). Catalysed by dihydrofolate reductase: E5678_01985. Alternatively: Tetrahydrofolate + NADP+ <=> Dihydrofolate + NADPH + H+ (R00939, EC 1.5.1.3). Catalysed by dihydrofolate reductase: E5678_01985.

## Reaction sequence 2
1. GTP => Formamidopyrimidine nucleoside triphosphate. Reaction R00428 (E5678_11845), as in step 1 of reaction sequence 1.
2. Formamidopyrimidine nucleoside triphosphate => 2,5-Diaminopyrimidine nucleoside triphosphate. Reaction R05046 (E5678_11845), as in step 2 of reaction sequence 1.
3. 2,5-Diaminopyrimidine nucleoside triphosphate => 2,5-Diamino-6-(5'-triphosphoryl-3',4'-trihydroxy-2'-oxopentyl)-amino-4-oxopyrimidine. Reaction R05048 (E5678_11845), as in step 3 of reaction sequence 1.
4. 2,5-Diamino-6-(5'-triphosphoryl-3',4'-trihydroxy-2'-oxopentyl)-amino-4-oxopyrimidine => 7,8-Dihydroneopterin 3'-triphosphate. Reaction R04639 (E5678_11845), as in step 4 of reaction sequence 1.
5. 7,8-Dihydroneopterin 3'-triphosphate => 6-Carboxy-5,6,7,8-tetrahydropterin. 7,8-Dihydroneopterin 3'-triphosphate + H2O <=> 6-Carboxy-5,6,7,8-tetrahydropterin + Acetaldehyde + Triphosphate (R09959, EC 4.1.2.50). Catalysed by 6-pyruvoyltetrahydropterin/6-carboxytetrahydropterin synthase: E5678_09925.
6. 6-Carboxy-5,6,7,8-tetrahydropterin => 7-Carboxy-7-carbaguanine. 6-Carboxy-5,6,7,8-tetrahydropterin <=> 7-Carboxy-7-carbaguanine + Ammonia (R10002, EC 4.3.99.3). Catalysed by 7-carboxy-7-deazaguanine synthase: queE (E5678_09920).
7. 7-Carboxy-7-carbaguanine => 7-Cyano-7-carbaguanine. 2 ATP + Ammonia + 7-Carboxy-7-carbaguanine <=> 2 AMP + 2 Diphosphate + 7-Cyano-7-carbaguanine (R09978, EC 6.3.4.20). Catalysed by 7-cyano-7-deazaguanine synthase: queC (E5678_12615).
8. 7-Cyano-7-carbaguanine => 7-Aminomethyl-7-carbaguanine. 7-Aminomethyl-7-carbaguanine + 2 NADP+ <=> 7-Cyano-7-carbaguanine + 2 NADPH + 2 H+ (R07605, EC 1.7.1.13). Catalysed by 7-cyano-7-deazaguanine reductase: queF (E5678_21240).

## Reaction sequence 3
1. GTP => (8S)-3',8-Cyclo-7,8-dihydroguanosine 5'-triphosphate. GTP + S-Adenosyl-L-methionine + Reduced acceptor <=> (8S)-3',8-Cyclo-7,8-dihydroguanosine 5'-triphosphate + 5'-Deoxyadenosine + L-Methionine + Acceptor (R09394, EC 4.1.99.22). Catalysed by GTP 3',8-cyclase: moaA (E5678_06100).
2. (8S)-3',8-Cyclo-7,8-dihydroguanosine 5'-triphosphate => Precursor Z. (8S)-3',8-Cyclo-7,8-dihydroguanosine 5'-triphosphate + H2O <=> Precursor Z + Diphosphate (R11372, EC 4.6.1.17). Catalysed by cyclic pyranopterin monophosphate synthase: moaC (E5678_18035).
3. Precursor Z => Molybdopterin. Precursor Z + 2 Thiocarboxy-[sulfur-carrier protein] <=> Molybdopterin + 2 Sulfur-carrier protein (R09395, EC 2.8.1.12). Catalysed by molybdopterin synthase catalytic subunit: E5678_07060.
4. Molybdopterin => Adenylated molybdopterin. ATP + Molybdopterin <=> Diphosphate + Adenylated molybdopterin (R09726, EC 2.7.7.75). Catalysed by molybdopterin adenylyltransferase: E5678_09585.
5. Adenylated molybdopterin => Molybdoenzyme molybdenum cofactor. Adenylated molybdopterin + Molybdate <=> Molybdoenzyme molybdenum cofactor + AMP + H2O (R09735, EC 2.10.1.1). Catalysed by molybdopterin molybdotransferase: E5678_06110, E5678_07070.

## Further reactions
* GTP => 2,5-Diamino-6-(5-phospho-D-ribosylamino)pyrimidin-4(3H)-one. GTP + 4 H2O <=> Formate + 2,5-Diamino-6-(5-phospho-D-ribosylamino)pyrimidin-4(3H)-one + 2 Orthophosphate (R00425, EC 3.5.4.25). Catalysed by 3,4-dihydroxy 2-butanone 4-phosphate synthase / GTP cyclohydrolase II: ribB (E5678_02690).
* 7,8-Dihydroneopterin 3'-triphosphate => 6-Pyruvoyltetrahydropterin. 7,8-Dihydroneopterin 3'-triphosphate <=> 6-Pyruvoyltetrahydropterin + Triphosphate (R04286, EC 4.2.3.12). Catalysed by 6-pyruvoyltetrahydropterin/6-carboxytetrahydropterin synthase: E5678_09925.
* 7,8-Dihydroneopterin => 7,8-Dihydroxanthopterin. 7,8-Dihydroneopterin + Oxygen <=> 7,8-Dihydroxanthopterin + Formate + Glycolaldehyde (R11037, EC 1.13.11.81). Catalysed by 7,8-dihydroneopterin aldolase/epimerase/oxygenase: E5678_13740.
* 7,8-Dihydroneopterin <=> 7,8-Dihydromonapterin (R11073, EC 5.1.99.8). Catalysed by 7,8-dihydroneopterin aldolase/epimerase/oxygenase: E5678_13740.
* Dihydrofolate <=> Folate. Dihydrofolate + NAD+ <=> Folate + NADH + H+ (R02235, EC 1.5.1.3). Catalysed by dihydrofolate reductase: E5678_01985.
* Folate => Tetrahydrofolate. Tetrahydrofolate + 2 NAD+ <=> Folate + 2 NADH + 2 H+ (R00937, EC 1.5.1.3). Catalysed by dihydrofolate reductase: E5678_01985.
* Tetrahydrofolate <=> THF-L-glutamate. ATP + Tetrahydrofolate + L-Glutamate <=> ADP + Orthophosphate + THF-L-glutamate (R00942, EC 6.3.2.17). Catalysed by dihydrofolate synthase / folylpolyglutamate synthase: folC.
* Folate => Tetrahydrofolate. Tetrahydrofolate + 2 NADP+ <=> Folate + 2 NADPH + 2 H+ (R00940, EC 1.5.1.3). Catalysed by dihydrofolate reductase: E5678_01985.
* Dihydrofolate <=> Folate. Dihydrofolate + NADP+ <=> Folate + NADPH + H+ (R02236, EC 1.5.1.3). Catalysed by dihydrofolate reductase: E5678_01985.
* Tetrahydrobiopterin => 4a-Hydroxytetrahydrobiopterin. L-Phenylalanine + Tetrahydrobiopterin + Oxygen <=> L-Tyrosine + 4a-Hydroxytetrahydrobiopterin (R07211, EC 1.14.16.1). Catalysed by phenylalanine-4-hydroxylase: E5678_14255.
* 4a-Hydroxytetrahydrobiopterin => Dihydrobiopterin. 4a-Hydroxytetrahydrobiopterin <=> Dihydrobiopterin + H2O (R04734, EC 4.2.1.96). Catalysed by 4a-hydroxytetrahydrobiopterin dehydratase: E5678_10195.
* 7,8-Dihydrobiopterin => Tetrahydrobiopterin. Tetrahydrobiopterin + NADP+ <=> 7,8-Dihydrobiopterin + NADPH + H+ (R11765, EC 1.5.1.3). Catalysed by dihydrofolate reductase: E5678_01985.
* Molybdoenzyme molybdenum cofactor => Guanylyl molybdenum cofactor. Molybdoenzyme molybdenum cofactor + GTP <=> Guanylyl molybdenum cofactor + Diphosphate (R11581, EC 2.7.7.77). Catalysed by molybdenum cofactor guanylyltransferase: mobA (E5678_06105).
* THF-polyglutamate <=> THF-polyglutamate. ATP + THF-polyglutamate(n) + L-Glutamate <=> ADP + Orthophosphate + THF-polyglutamate(n+1) (R04241, EC 6.3.2.17). Catalysed by dihydrofolate synthase / folylpolyglutamate synthase: folC.

## Other genes on the map
* [EC:3.1.3.1]

This pathway is Folate biosynthesis - Hydrogenophaga sp. PAMC20947.
KEGG pathway hyc00790
Class: Metabolism > Metabolism of cofactors and vitamins

## Modules complete in this genome
* Tetrahydrofolate biosynthesis, GTP => THF (M00126)
* Molybdenum cofactor biosynthesis, GTP => molybdenum cofactor (M00880)
* PreQ1 biosynthesis, GTP => 7-Aminomethyl-7-deazaguanine (M00988)
